One subsystem of AGORA2 Escherichia coli TW15901, a genome-scale metabolic model of Escherichia coli TW15901, version 2.01: 16 reactions and 16 genes.

1. 3-Hydroxyphenylacetate,NADH:oxygen oxidoreductase (3-hydroxylating), EC 1.14.13.3
   3-Hydroxyphenylacetate + H+ + NADH + O2 => (3,4-dihydroxyphenyl)acetate + H2O + NAD+  (cytosol)
   Genes: BD75_RS00450

2. 3,4-dihydroxyphenylacetate 2,3-dioxygenase, EC 1.13.11.15
   (3,4-dihydroxyphenyl)acetate + O2 => 5-Carboxymethyl-2-hydroxymuconate semialdehyde + H+  (cytosol)
   Genes: BD75_RS00420

3. 4 carboxy 2 hydroxymuconate 6 semialdehyde dehydrogenase, EC 1.1.1.312
   5-Carboxymethyl-2-hydroxymuconate semialdehyde + H2O + NAD+ => 5-Carboxymethyl-2-hydroxymuconate + 2 H+ + NADH  (cytosol)
   Genes: BD75_RS00415

4. 5 carboxymethyl 2 hydroxymuconate delta isomerase, EC 5.3.3.10
   5-Carboxymethyl-2-hydroxymuconate <=> 5-Carboxy-2-oxohept-3-enedioate  (cytosol)
   Genes: BD75_RS00425

5. 5 carboxy 2 oxohept 3 enedioate decarboxylation, EC 4.1.1.68
   5-Carboxy-2-oxohept-3-enedioate + H+ => 2-Hydroxyhepta-2-4-dienedioate + CO2  (cytosol)
   Genes: BD75_RS00410

6. 2-hydroxyhepta-2,4-diene-1,7-dioate isomerase, EC 4.1.1.68
   2-Hydroxyhepta-2-4-dienedioate <=> 2-Oxohept-3-ene-1,7-dioate  (cytosol)
   Genes: BD75_RS00410

7. 2-oxo-hept-3-ene-1,7-dioate hydratase, EC 4.2.1.-
   2-Oxohept-3-ene-1,7-dioate + H2O => 2,4-Dihydroxyhept-2-enedioate  (cytosol)
   Genes: BD75_RS00430

8. 2,4-dihydroxyhept-2-ene-1,7-dioic acid aldolase, EC 4.1.2.52
   2,4-Dihydroxyhept-2-enedioate => Pyruvate + Succinic semialdehyde  (cytosol)
   Genes: BD75_RS00435

9. 4-hydroxyphenylacetate,nadh[c]:oxygen oxidoreductase (3-hydroxylating), EC 1.14.13.3
   4-hydroxyphenylacetate + H+ + NADH + O2 => (3,4-dihydroxyphenyl)acetate + H2O + NAD+  (cytosol)
   Genes: BD75_RS00450

10. Arogenate dehydrogenase (NAD+), EC 1.3.1.43
   L-Arogenate + NAD+ <=> CO2 + NADH + L-tyrosine  (cytosol)
   Genes: 1005562.3.2897_10_23.peg

11. 2-iminoacetate synthase
   S-Adenosyl-L-methionine + NADPH + L-tyrosine <=> 5-Deoxyadenosine + H+ + Iminoglycine + L-methionine + NADP+ + p-Cresol  (cytosol)
   Genes: 1005562.3.4423.peg

12. Tyrosine Transaminase, EC 2.6.1.1, 2.6.1.5, 2.6.1.57, 2.6.1.9
   2-Oxoglutarate + L-tyrosine <=> 3-(4-hydroxyphenyl)pyruvate + L-glutamate  (cytosol)
   Genes: 1005562.3.1010_21.peg or 1005562.3.2339_20.peg or 1005562.3.4499_16.peg or 1005562.3.4786_21.peg

13. 4-Hydroxyphenylpyruvate:Oxygen Oxidoreductase, EC 1.13.11.27
   3-(4-hydroxyphenyl)pyruvate + O2 => CO2 + homogentisate  (cytosol)
   Genes: BD75_RS00965

14. prephenate dehydrogenase, EC 1.3.1.12
   NAD+ + Prephenate => 3-(4-hydroxyphenyl)pyruvate + CO2 + NADH  (cytosol)
   Genes: 1005562.3.2897_10_23.peg

15. PrephenateNADP+ oxidoreductase(decarboxylating), EC 1.3.1.13
   NADP+ + Prephenate => 3-(4-hydroxyphenyl)pyruvate + CO2 + NADPH  (cytosol)
   Genes: BD75_RS09040

16. Tyramine:Oxygen Oxidoreductase (Deaminating) (Flavin-Containing) (Cytosol), EC 1.4.3.21, 1.4.3.4, 1.4.9.2, 1.4.99.4
   H2O + O2 + Tyramine => (4-hydroxyphenyl)acetaldehyde + Hydrogen peroxide + Ammonium  (cytosol)
   Genes: BD75_RS14760

Subsystem: Tyrosine metabolism